Threonine and Lysine Metabolism in Clostridium dakarense FF1
Subsystem of EMBL GEMs Clostridium dakarense FF1, a genome-scale metabolic model of Clostridium dakarense FF1. It holds 12 reactions and 13 genes.
The model file names no subsystems; reactions are grouped by the subsystem or pathway that their identifiers have in BiGG, VMH, KEGG or MetaCyc, so a group may be only a fragment of its pathway.

reaction | equation | compartment | EC | gene rule | PMID
Aspartate-semialdehyde dehydrogenase | L-Aspartate 4-semialdehyde + Nicotinamide adenine dinucleotide phosphate + Phosphate <-> 4-Phospho-L-aspartate + H+ + Nicotinamide adenine dinucleotide phosphate - reduced | cytosol | 1.2.1.11 | WP_042276144.1 | -
Aspartate kinase | L-Aspartate + ATP <-> 4-Phospho-L-aspartate + ADP | cytosol | 2.7.2.4 | WP_042272910.1 | -
Dihydrodipicolinate synthase | L-Aspartate 4-semialdehyde + Pyruvate -> 2,3-Dihydrodipicolinate + H+ + 2 H2O | cytosol | - | WP_042276142.1 | -
Dihydrodipicolinate reductase (NADPH) | 2,3-Dihydrodipicolinate + H+ + Nicotinamide adenine dinucleotide phosphate - reduced -> Nicotinamide adenine dinucleotide phosphate + 2,3,4,5-Tetrahydrodipicolinate | cytosol | 1.3.1.26 | WP_042276138.1 | -
Tetrahydrodipicolinate succinylase | H2O + Succinyl-CoA + 2,3,4,5-Tetrahydrodipicolinate -> Coenzyme A + N-Succinyl-2-L-amino-6-oxoheptanedioate | cytosol | 2.3.1.117 | WP_042276136.1 | -
Succinyldiaminopimelate transaminase | 2-Oxoglutarate + N-Succinyl-LL-2,6-diaminoheptanedioate <-> L-Glutamate + N-Succinyl-2-L-amino-6-oxoheptanedioate | cytosol | 2.6.1.17 | WP_052356662.1 | -
Homoserine kinase | ATP + L-Homoserine -> ADP + H+ + O-Phospho-L-homoserine | cytosol | 2.7.1.39 | - | -
Threonine synthase | H2O + O-Phospho-L-homoserine -> Phosphate + L-Threonine | cytosol | 4.2.3.1 | WP_042273170.1 | -
Succinyl-diaminopimelate desuccinylase | H2O + N-Succinyl-LL-2,6-diaminoheptanedioate -> LL-2,6-Diaminoheptanedioate + Succinate | cytosol | 3.5.1.18 | WP_042272012.1 or WP_042274761.1 or WP_042276164.1 | -
Diaminopimelate epimerase | LL-2,6-Diaminoheptanedioate <-> Meso-2,6-Diaminoheptanedioate | cytosol | 5.1.1.7 | WP_042271717.1 | -
Diaminopimelate decarboxylase | Meso-2,6-Diaminoheptanedioate + H+ -> CO2 + L-Lysine | cytosol | 4.1.1.20 | WP_042273910.1 | -
Lysine decarboxylase | H+ + L-Lysine -> 1,5-Diaminopentane + CO2 | cytosol | 4.1.1.18 | WP_042275292.1 | -